One subsystem of GCA_900475675.1 (dienerlab/2026_strain_course), a genome-scale metabolic model of an organism or community that the file does not name: 5 reactions and 1 gene.

reaction | equation | compartment | EC | gene rule | PMID
GTP 7,8-8,9-dihydrolase | H2O + GTP -> 2 H+ + Formate + 7,8-Dihydroneopterin 3'-triphosphate | cytosol | 3.5.4.16 | LS483403_1_934 | -
formamidopyrimidine nucleoside triphosphate amidohydrolase | H2O + Formamidopyrimidine nucleoside triphosphate <-> H+ + Formate + 2,5-Diaminopyrimidine nucleoside triphosphate | cytosol | 3.5.4.16 | LS483403_1_934 | -
2,5-Diaminopyrimidine nucleoside triphosphate mutase | 2,5-Diaminopyrimidine nucleoside triphosphate <-> 2,5-Diamino-6-(5'-triphosphoryl-3',4'-trihydroxy-2'-oxopentyl)- amino-4-oxopyrimidine | cytosol | 3.5.4.16 | LS483403_1_934 | -
2-Amino-4-hydroxy-6-(erythro-1,2,3-trihydroxypropyl) dihydropteridine triphosphate hydrolase | 2,5-Diamino-6-(5'-triphosphoryl-3',4'-trihydroxy-2'-oxopentyl)- amino-4-oxopyrimidine -> H2O + 7,8-Dihydroneopterin 3'-triphosphate | cytosol | 3.5.4.16 | LS483403_1_934 | -
GTP 8,9-hydrolase | H2O + GTP -> H+ + Formamidopyrimidine nucleoside triphosphate | cytosol | 3.5.4.16 | LS483403_1_934 | -

Subsystem: erythro-tetrahydrobiopterin biosynthesis I